# Two-component system - Acidovorax carolinensis P4
KEGG pathway acip02020
Organism: Acidovorax carolinensis P4 (Prokaryotes > Bacteria > Betaproteobacteria > Acidovorax)
The steps and any description are KEGG's general ones. This genome's genes are matched to them by orthology.
Only part of this genome's gene assignments is listed here.
Class: Environmental Information Processing > Signal transduction

## Interactions and regulation (reference wiring, genes placed by orthology)
* Key: -> activation, -| inhibition, => induced expression, =| repressed expression, --- binding, -+- dissociation, ..> indirect effect, -/- lost interaction, ... state change.
* Copper is linked to CBP36_01800 [cusS]/CBP36_07545 [cusS]/CBP36_07900 [cusS] (relation type not given)
* CBP36_01800 [cusS]/CBP36_07545 [cusS]/CBP36_07900 [cusS] -> CBP36_01805 [cusR]/CBP36_07550 [cusR]/CBP36_07895 [cusR] (phosphorylation)
* CBP36_01805 [cusR]/CBP36_07550 [cusR]/CBP36_07895 [cusR] => CBP36_01890 [cusC]/CBP36_07640 [cusC]; CBP36_01895 [cusB]/CBP36_07645 [cusB]; CBP36_01900 [cusA]/CBP36_07650 [cusA]
* CBP36_00205 [mcp]/CBP36_10795 [mcp]/CBP36_12615 [mcp] -> CBP36_16375 [cheY]; CBP36_16350 [cheB] (phosphorylation)
* CBP36_16350 [cheB] -| CBP36_00205 [mcp]/CBP36_10795 [mcp]/CBP36_12615 [mcp] (demethylation)
* CBP36_16360 [cheR] -> CBP36_00205 [mcp]/CBP36_10795 [mcp]/CBP36_12615 [mcp] (methylation)

## Genes
* CBP36_02200: nitrate reductase subunit alpha [K00370; EC 1.7.5.1, 1.7.99.-]
* CBP36_02205: nitrate reductase subunit beta [K00371; EC 1.7.5.1, 1.7.99.-]
* CBP36_02215: respiratory nitrate reductase subunit gamma [K00374; EC 1.7.5.1, 1.7.99.-]
* CBP36_16360: chemotaxis protein CheR [K00575; EC 2.1.1.80]
* CBP36_00145: acetyl-CoA C-acetyltransferase [K00626; EC 2.3.1.9]
* CBP36_00630: acetyl-CoA C-acetyltransferase [K00626; EC 2.3.1.9]
* CBP36_09305: acetyl-CoA C-acetyltransferase [K00626; EC 2.3.1.9]
* CBP36_10650: acetyl-CoA C-acetyltransferase [K00626; EC 2.3.1.9]
* CBP36_11565: acetyl-CoA C-acetyltransferase [K00626; EC 2.3.1.9]
* CBP36_12460: acetyl-CoA C-acetyltransferase [K00626; EC 2.3.1.9]
* CBP36_16290: acetyl-CoA C-acetyltransferase [K00626; EC 2.3.1.9]
* CBP36_13180: type I glutamate--ammonia ligase [K01915; EC 6.3.1.2]
* CBP36_17555: sugar ABC transporter substrate-binding protein [K01991]
* CBP36_12840: phosphate ABC transporter substrate-binding protein PstS [K02040]
* CBP36_14910: phosphate ABC transporter substrate-binding protein PstS [K02040]
* fliA (CBP36_16540): RNA polymerase sigma factor FliA [K02405]
* CBP36_16500: flagellar motor stator protein MotA [K02556]
* CBP36_00205: methyl-accepting chemotaxis protein [K03406]
* CBP36_10795: methyl-accepting chemotaxis protein [K03406]
* CBP36_12615: methyl-accepting chemotaxis protein [K03406]
* CBP36_16350: chemotaxis response regulator protein-glutamate methylesterase [K03412; EC 3.1.1.61, 3.5.1.44]
* CBP36_16375: response regulator [K03413]
* CBP36_04955: hydroxyisourate hydrolase [K07127; EC 3.5.2.17]
* CBP36_01800: two-component sensor histidine kinase [K07644; EC 2.7.13.3]
* CBP36_07545: two-component sensor histidine kinase [K07644; EC 2.7.13.3]
* CBP36_07900: two-component sensor histidine kinase [K07644; EC 2.7.13.3]
* CBP36_01805: DNA-binding response regulator [K07665]
* CBP36_07550: DNA-binding response regulator [K07665]
* CBP36_07895: DNA-binding response regulator [K07665]
* CBP36_01900: CusA/CzcA family heavy metal efflux RND transporter [K07787]
* CBP36_07650: CusA/CzcA family heavy metal efflux RND transporter [K07787]
* CBP36_06300: multidrug transporter subunit MdtB [K07788]
* CBP36_06305: multidrug transporter subunit MdtC [K07789]
* CBP36_07245: tripartite tricarboxylate transporter TctA [K07793]
* CBP36_16780: hypothetical protein [K07793]
* CBP36_07240: tripartite tricarboxylate transporter TctB [K07794]
* CBP36_16785: hypothetical protein [K07794]
* CBP36_07235: C4-dicarboxylate ABC transporter substrate-binding protein [K07795]
* CBP36_01890: transporter [K07796]
* CBP36_07640: transporter [K07796]
* CBP36_01895: efflux transporter periplasmic adaptor subunit [K07798]
* CBP36_07645: efflux transporter periplasmic adaptor subunit [K07798]
* CBP36_06295: efflux transporter periplasmic adaptor subunit [K07799]
* CBP36_04110: D-Ala-D-Ala dipeptidase [K08641; EC 3.4.13.22]
* CBP36_03885: cytochrome C [K08738]
* CBP36_03255: amino acid ABC transporter permease [K10002]
* CBP36_03250: glutamate ABC transporter permease [K10003]
* CBP36_03260: amino acid ABC transporter ATP-binding protein [K10004; EC 7.4.2.1]
* CBP36_03220: C4-dicarboxylate ABC transporter [K11688]
* CBP36_06170: ABC transporter substrate-binding protein [K11688]
* CBP36_06175: ABC transporter substrate-binding protein [K11688]
* CBP36_10585: C4-dicarboxylate ABC transporter substrate-binding protein [K11688]
* CBP36_15570: C4-dicarboxylate ABC transporter [K11688]
* CBP36_03230: TRAP transporter permease DctQ [K11689]
* CBP36_06185: C4-dicarboxylate ABC transporter substrate-binding protein [K11689]
* CBP36_10590: TRAP transporter permease DctQ [K11689]
* CBP36_15565: hypothetical protein [K11689]
* CBP36_03225: C4-dicarboxylate ABC transporter [K11690]
* CBP36_06180: C4-dicarboxylate ABC transporter [K11690]
* CBP36_10595: C4-dicarboxylate ABC transporter permease [K11690]
* CBP36_15560: C4-dicarboxylate ABC transporter [K11690]
* CBP36_09455: transporter [K12340]
* CBP36_09690: channel protein TolC [K12340]
* CBP36_10635: two-component system, cell cycle sensor histidine kinase and response regulator CckA [K13587; EC 2.7.13.3]
* CBP36_02645: histidine kinase [K15011; EC 2.7.13.3]
* CBP36_15830: sulfoxide reductase heme-binding subunit YedZ [K17247]
